Aliivibrio_salmonicida_A_NWS_MAG_00012_testmultiplegenomes (TheMEMOLab/SalmonMicrobialGenomeAtlas_SMGA): Glutathione metabolism
Organism: Aliivibrio salmonicida
7 reactions and 13 genes.

1. (5-Glutamyl)-peptide:amino-acid 5-glutamyltransferase (5GLUP5T1)
   L-3-Cyanoalanine + L-glutamate + H+ ⇌ gamma-Glutamyl-beta-cyanoalanine + H2O  (cytosol)
   Genes: Aliivibrio_salmonicida_A_NWS_MAG_00012__testmultiplegenomes.RAST.CDS.1115

2. (5-Glutamyl)-peptide:amino-acid 5-glutamyltransferase (5GLUP5T2)
   L-3-Cyanoalanine + L-glutamate + 2 H+ → gamma-Glutamyl-3-aminopropiononitrile + CO2 + H2O  (cytosol)
   Genes: Aliivibrio_salmonicida_A_NWS_MAG_00012__testmultiplegenomes.RAST.CDS.1115

3. Alanyl Aminopeptidase (Cys-Gly) (AMPTASECG), EC 3.4.11.1, 3.4.11.2, 3.4.11.23
   L-cysteinylglycine + H2O → L-cysteine + Glycine  (cytosol)
   Genes: Aliivibrio_salmonicida_A_NWS_MAG_00012__testmultiplegenomes.RAST.CDS.326 or Aliivibrio_salmonicida_A_NWS_MAG_00012__testmultiplegenomes.RAST.CDS.720 or Aliivibrio_salmonicida_A_NWS_MAG_00012__testmultiplegenomes.RAST.CDS.825 or Aliivibrio_salmonicida_A_NWS_MAG_00012__testmultiplegenomes.RAST.CDS.58 or Aliivibrio_salmonicida_A_NWS_MAG_00012__testmultiplegenomes.RAST.CDS.746

4. Gamma-Glutamylcysteine Synthetase (GLUCYS), EC 6.3.2.2
   ATP + L-cysteine + L-glutamate → ADP + gamma-L-Glutamyl-L-cysteine + H+ + phosphate  (cytosol)
   Genes: Aliivibrio_salmonicida_A_NWS_MAG_00012__testmultiplegenomes.RAST.CDS.1678 or Aliivibrio_salmonicida_A_NWS_MAG_00012__testmultiplegenomes.RAST.CDS.490 or Aliivibrio_salmonicida_A_NWS_MAG_00012__testmultiplegenomes.RAST.CDS.523

5. Glutathione Synthetase (GTHS), EC 6.3.2.3
   ATP + gamma-L-Glutamyl-L-cysteine + Glycine → ADP + Reduced glutathione + H+ + phosphate  (cytosol)
   Genes: Aliivibrio_salmonicida_A_NWS_MAG_00012__testmultiplegenomes.RAST.CDS.493 or Aliivibrio_salmonicida_A_NWS_MAG_00012__testmultiplegenomes.RAST.CDS.520 or Aliivibrio_salmonicida_A_NWS_MAG_00012__testmultiplegenomes.RAST.CDS.1187

6. glutathione disulfide reductase (GTHRD)
   2 Reduced glutathione + NADP+ ⇌ Oxidized glutathione + H+ + NADPH  (cytosol)
   Genes: Aliivibrio_salmonicida_A_NWS_MAG_00012__testmultiplegenomes.RAST.CDS.1774

7. Gamma-glutamyltransferase (GGTA)
   L-cysteinylglycine + L-glutamate → Reduced glutathione + H2O  (cytosol)
   Genes: Aliivibrio_salmonicida_A_NWS_MAG_00012__testmultiplegenomes.RAST.CDS.1115